De Novo Triacylglycerol Biosynthesis TG(22:5(4Z,7Z,10Z,13Z,16Z)/16:1(9Z)/22:6(4Z,7Z,10Z,13Z,16Z,19Z)) (SMP0025498, PW026373)

Organism: Homo sapiens
Category: Metabolite Pathway / Metabolic

Summary
A triglyceride (TG, triacylglycerol, TAG, or triacylglyceride) is an ester derived from glycerol and three fatty acids. Triglycerides are the main constituents of body fat in humans and other animals, as well as vegetable fat. They are also present in the blood to enable the bidirectional transference of adipose fat and blood glucose from the liver, and are a major component of human skin oils. (Wikipedia) De novo biosynthesis of triglycerides is also known as the phosphatidic acid pathway, and it is mainly associated with the liver and adipose tissue. All membrane-localized enzymes are coloured dark green in the image. First, dihydroxyacetone phosphate (or glycerone phosphate) from glycolysis is used by the cytosolic enzyme glycerol-3-phosphate dehydrogenase [NAD(+)] to synthesize sn-glycerol 3-phosphate. Second, the mitochondrial outer membrane enzyme glycerol-3-phosphate acyltransferase esterifies an acyl-group to the sn-1 position of sn-glycerol 3-phosphate to form 1-acyl-sn-glycerol 3-phosphate (lysophosphatidic acid or LPA). The next three steps are localized to the endoplasmic reticulum membrane. The enzyme 1-acyl-sn-glycerol-3-phosphate acyltransferase converts LPA into phosphatidic acid (1,2-diacyl-sn-glycerol 3-phosphate) by esterifying an acyl-group to the sn-2 position of the glycerol backbone. Next, magnesium-dependent phosphatidate phosphatase catalyzes the conversion of phosphatidic acid into diacylglycerol. Last, the enzyme diacylglycerol O-acyltransferase synthesizes triacylglycerol from diacylglycerol and a fatty acyl-CoA.

Steps
1. NADH + Dihydroxyacetone phosphate + Hydrogen Ion => NAD + Glycerol 3-phosphate; catalysed by Glycerol-3-phosphate dehydrogenase [NAD(+)], cytoplasmic (GPD1)
2. Osbondoyl-CoA + Glycerol 3-phosphate => Coenzyme A + LPA(22:5(4Z,7Z,10Z,13Z,16Z)/0:0); catalysed by Glycerol-3-phosphate acyltransferase 1, mitochondrial (GPAM)
3. LPA(22:5(4Z,7Z,10Z,13Z,16Z)/0:0) + Palmitoleyl-CoA => Coenzyme A + PA(22:5(4Z,7Z,10Z,13Z,16Z)/16:1(9Z)); catalysed by 1-acyl-sn-glycerol-3-phosphate acyltransferase alpha (AGPAT1)
4. Water + PA(22:5(4Z,7Z,10Z,13Z,16Z)/16:1(9Z)) => DG(22:5(4Z,7Z,10Z,13Z,16Z)/16:1(9Z)/0:0) + Phosphate; catalysed by Phosphatidate phosphatase LPIN1 (LPIN1)
5. Docosahexaenoyl-CoA + DG(22:5(4Z,7Z,10Z,13Z,16Z)/16:1(9Z)/0:0) => Coenzyme A + TG(22:5(4Z,7Z,10Z,13Z,16Z)/16:1(9Z)/22:6(4Z,7Z,10Z,13Z,16Z,19Z)); catalysed by Diacylglycerol O-acyltransferase 1 (DGAT1)

Linked pathways
Glycolysis via Dihydroxyacetone phosphate

Proteins
Glycerol-3-phosphate acyltransferase 1, mitochondrial (GPAM, Q9HCL2); Glycerol-3-phosphate dehydrogenase [NAD(+)], cytoplasmic (GPD1, P21695); 1-acyl-sn-glycerol-3-phosphate acyltransferase alpha (AGPAT1, Q99943); Diacylglycerol O-acyltransferase 1 (DGAT1, O75907); Phosphatidate phosphatase LPIN1 (LPIN1, Q14693)

Metabolites
Coenzyme A; DG(22:5(4Z,7Z,10Z,13Z,16Z)/16:1(9Z)/0:0); Dihydroxyacetone phosphate; Docosahexaenoyl-CoA; Glycerol 3-phosphate; Hydrogen Ion; LPA(22:5(4Z,7Z,10Z,13Z,16Z)/0:0); NAD; NADH; Osbondoyl-CoA; PA(22:5(4Z,7Z,10Z,13Z,16Z)/16:1(9Z)); Palmitoleyl-CoA; Phosphate; TG(22:5(4Z,7Z,10Z,13Z,16Z)/16:1(9Z)/22:6(4Z,7Z,10Z,13Z,16Z,19Z)); Water

References
PMID 18238778, PMID 21873652, PMID 16214399, PMID 8944226, PMID 24549054, PMID 7772607, PMID 14702039, PMID 17974005